1,5-anhydrofructose degradation in an organism or community that the file does not name
Subsystem of bsubtilis (hollowjellyfish0405/GEM-Analysis-gapseq-AlphaGEM-Zebrafish), a genome-scale metabolic model of an organism or community that the file does not name. It holds 92 reactions and 6 genes.

1. D-glucose-6-phosphate aldose-ketose-isomerase, EC 5.3.1.9
   D-glucose-6-phosphate <-> D-fructose-6-phosphate  (cytosol)
   Genes: sp_P80860_P80860

2. D-mannose-6-phosphate aldose-ketose-isomerase, EC 5.3.1.8
   D-mannose-6-phosphate <-> D-fructose-6-phosphate  (cytosol)
   Genes: sp_O05511_O05511 or sp_O31646_O31646 or sp_P39841_P39841

3. beta-D-Glucose 6-phosphate ketol-isomerase, EC 5.3.1.9
   beta-D-Glucose 6-phosphate <-> D-fructose-6-phosphate  (cytosol)
   Genes: sp_P80860_P80860

4. rxn01340, EC 1.14.14.1, 1.14.14.2
   H+ + O2 + NADPH + Androstenedione -> H2O + NADP + 19-Hydroxyandrostenedione  (cytosol)
   Genes: sp_O08336_O08336 or sp_O08394_O08394

5. 19-hydroxyandrostenedione,reduced-flavoprotein:oxygen 19-oxidoreductase, EC 1.14.14.1, 1.14.14.2
   O2 + 19-Hydroxyandrostenedione + Reduced flavoprotein -> 2 H2O + 19-Oxoandrostendione + Oxidized flavoprotein  (cytosol)
   Genes: sp_O08336_O08336 or sp_O08394_O08394

6. alkane,reduced-flavoprotein:oxygen oxidoreductase (RH-hydroxylating), EC 1.14.14.1, 1.14.14.2
   O2 + Reduced flavoprotein + RH <-> H2O + Oxidized flavoprotein + ROH  (cytosol)
   Genes: sp_O08336_O08336 or sp_O08394_O08394

7. rxn01694, EC 1.14.14.1, 1.14.14.2
   H+ + O2 + NADH + Estrone -> H2O + NAD + 2-Hydroxyestrone  (cytosol)
   Genes: sp_O08336_O08336 or sp_O08394_O08394

8. rxn01695, EC 1.14.14.1, 1.14.14.2
   H+ + O2 + NADPH + Estrone -> H2O + NADP + 2-Hydroxyestrone  (cytosol)
   Genes: sp_O08336_O08336 or sp_O08394_O08394

9. rxn01696, EC 1.14.14.1, 1.14.14.2
   H+ + O2 + NADPH + Estrone -> H2O + NADP + 16alpha-Hydroxyestrone  (cytosol)
   Genes: sp_O08336_O08336 or sp_O08394_O08394

10. rxn01811, EC 1.14.14.1, 1.14.14.2
   H+ + O2 + NADPH + Testosterone -> H2O + NADP + 19-Hydroxytestosterone  (cytosol)
   Genes: sp_O08336_O08336 or sp_O08394_O08394

11. 19-hydroxytestosterone,reduced-flavoprotein:oxygen 19-oxidoreductase, EC 1.14.14.1, 1.14.14.2
   O2 + 19-Hydroxytestosterone + Reduced flavoprotein -> 2 H2O + Oxidized flavoprotein + 19-Oxotestosterone  (cytosol)
   Genes: sp_O08336_O08336 or sp_O08394_O08394

12. 19-oxotestosterone,reduced-flavoprotein:oxygen oxidoreductase (aromatizing, formate-forming), EC 1.14.14.1, 1.14.14.2
   O2 + Reduced flavoprotein + 19-Oxotestosterone -> H2O + Formate + Estradiol + Oxidized flavoprotein  (cytosol)
   Genes: sp_O08336_O08336 or sp_O08394_O08394

13. rxn01691, EC 1.14.14.1, 1.14.14.2
   H2O + NADP + Formate + Estrone -> O2 + NADPH + 19-Oxoandrostendione  (cytosol)
   Genes: sp_O08336_O08336 or sp_O08394_O08394

14. rxn02214, EC 1.14.14.1, 1.14.14.2
   H+ + O2 + NADH + Estradiol -> H2O + NAD + 2-OH-Estradiol  (cytosol)
   Genes: sp_O08336_O08336 or sp_O08394_O08394

15. rxn02215, EC 1.14.14.1, 1.14.14.2
   H+ + O2 + NADPH + Estradiol -> H2O + NADP + Estriol  (cytosol)
   Genes: sp_O08336_O08336 or sp_O08394_O08394

16. rxn02216, EC 1.14.14.1, 1.14.14.2
   H+ + O2 + NADPH + Estradiol -> H2O + NADP + 2-OH-Estradiol  (cytosol)
   Genes: sp_O08336_O08336 or sp_O08394_O08394

17. alpha-D-Glucose 6-phosphate ketol-isomerase, EC 5.3.1.9
   D-glucose-6-phosphate <-> beta-D-Glucose 6-phosphate  (cytosol)
   Genes: sp_P80860_P80860

18. rxn02448, EC 1.14.14.1, 1.14.14.2
   H+ + O2 + NADPH + DHA -> H2O + NADP + 16alpha-Hydroxydehydroepiandrosterone  (cytosol)
   Genes: sp_O08336_O08336 or sp_O08394_O08394

19. cytochrome P450, CYP711 clan  [SP:A8ITR3_CHLRE], EC 1.14.14.1, 1.14.14.2
   H2O + DNTP <-> H+ + H2S + Paraoxon  (cytosol)
   Genes: sp_O08336_O08336 or sp_O08394_O08394

20. naphthalene, NADPH:oxygen oxidoreductase (RH-hydroxylating or -epoxidizing), EC 1.14.14.1, 1.14.14.2
   H+ + O2 + NADPH + Naphthalene -> H2O + NADP + (1R,2S)-Naphthalene epoxide  (cytosol)
   Genes: sp_O08336_O08336 or sp_O08394_O08394

21. Naphthalene, NADPH:oxygen oxidoreductase (RH-hydroxylating or -epoxidizing), EC 1.14.14.1, 1.14.14.2
   H+ + O2 + NADPH + Naphthalene -> H2O + NADP + (1S,2R)-Naphthalene epoxide  (cytosol)
   Genes: sp_O08336_O08336 or sp_O08394_O08394

22. 1-nitronaphthalene, NADPH:oxygen oxidoreductase (RH-hydroxylating or -epoxidizing), EC 1.14.14.1, 1.14.14.2
   H+ + O2 + NADPH + 1-Nitronaphthalene -> H2O + NADP + 1-Nitronaphthalene-7,8-oxide  (cytosol)
   Genes: sp_O08336_O08336 or sp_O08394_O08394

23. 1-nitronaphthalene, NADPH:oxygen oxidoreductase (RH-hydroxylating or -epoxidizing), EC 1.14.14.1, 1.14.14.2
   H+ + O2 + NADPH + 1-Nitronaphthalene -> H2O + NADP + 1-Nitronaphthalene-5,6-oxide  (cytosol)
   Genes: sp_O08336_O08336 or sp_O08394_O08394

24. rxn04848, EC 1.14.14.1, 1.14.14.2
   15(S)-HPETE -> 15H-11,12-EETA  (cytosol)
   Genes: sp_O08336_O08336 or sp_O08394_O08394

25. rxn04850, EC 1.14.14.1, 1.14.14.2
   H2O + 15H-11,12-EETA <-> 11,12,15-THETA  (cytosol)
   Genes: sp_O08336_O08336 or sp_O08394_O08394

26. rxn04849, EC 1.14.14.1, 1.14.14.2
   15(S)-HPETE -> 11H-14,15-EETA  (cytosol)
   Genes: sp_O08336_O08336 or sp_O08394_O08394

27. rxn04851, EC 1.14.14.1, 1.14.14.2
   H2O + 11H-14,15-EETA <-> 11,14,15-THETA  (cytosol)
   Genes: sp_O08336_O08336 or sp_O08394_O08394

28. rxn04852, EC 1.14.14.1, 1.14.14.2
   H+ + O2 + NADPH + Arachidonate -> H2O + NADP + 19(S)-HETE  (cytosol)
   Genes: sp_O08336_O08336 or sp_O08394_O08394

29. rxn04854, EC 1.14.14.1, 1.14.14.2
   H+ + O2 + NADPH + Arachidonate -> H2O + NADP + 14,15-EET  (cytosol)
   Genes: sp_O08336_O08336 or sp_O08394_O08394

30. rxn04856, EC 1.14.14.1, 1.14.14.2
   H+ + O2 + NADPH + Arachidonate -> H2O + NADP + 11,12-EET  (cytosol)
   Genes: sp_O08336_O08336 or sp_O08394_O08394

31. rxn04857, EC 1.14.14.1, 1.14.14.2
   H+ + O2 + NADPH + Arachidonate -> H2O + NADP + 8,9-EET  (cytosol)
   Genes: sp_O08336_O08336 or sp_O08394_O08394

32. rxn04858, EC 1.14.14.1, 1.14.14.2
   H+ + O2 + NADPH + Arachidonate -> H2O + NADP + 5,6-EET  (cytosol)
   Genes: sp_O08336_O08336 or sp_O08394_O08394

33. rxn04860, EC 1.14.14.1, 1.14.14.2
   H+ + O2 + NADPH + Arachidonate -> H2O + NADP + 16(R)-HETE  (cytosol)
   Genes: sp_O08336_O08336 or sp_O08394_O08394

34. rxn04861, EC 1.14.14.1, 1.14.14.2
   H+ + O2 + NADPH + Linoleate -> H2O + NADP + 9(10)-EpOME  (cytosol)
   Genes: sp_O08336_O08336 or sp_O08394_O08394

35. rxn04862, EC 1.14.14.1, 1.14.14.2
   H+ + O2 + NADPH + Linoleate -> H2O + NADP + 12(13)-EpOME  (cytosol)
   Genes: sp_O08336_O08336 or sp_O08394_O08394

36. bromobenzene, NADPH:oxygen oxidoreductase (RH-hydroxylating or -epoxidizing), EC 1.14.14.1, 1.14.14.2
   H+ + O2 + NADPH + Bromobenzene <-> H2O + NADP + Bromobenzene-3,4-oxide  (cytosol)
   Genes: sp_O08336_O08336 or sp_O08394_O08394

37. bromobenzene, NADPH:oxygen oxidoreductase (RH-hydroxylating or -epoxidizing), EC 1.14.14.1, 1.14.14.2
   H+ + O2 + NADPH + Bromobenzene <-> H2O + NADP + Bromobenzene-2,3-oxide  (cytosol)
   Genes: sp_O08336_O08336 or sp_O08394_O08394

38. 4-bromophenol, NADPH:oxygen oxidoreductase (RH-hydroxylating or -epoxidizing), EC 1.14.14.1, 1.14.14.2
   O2 + NADPH + 4-Bromophenol <-> H2O + NADP + 4-Bromophenol-2,3-epoxide  (cytosol)
   Genes: sp_O08336_O08336 or sp_O08394_O08394

39. Benzpyrene, NADPH:oxygen oxidoreductase (RH-hydroxylating or -epoxidizing), EC 1.14.14.1, 1.14.14.2
   H+ + O2 + NADPH + Benzpyrene -> H2O + NADP + Benzo[a]pyrene-9,10-oxide  (cytosol)
   Genes: sp_O08336_O08336 or sp_O08394_O08394

40. Benzpyrene,NADPH:oxygen oxidoreductase (RH-hydroxylating or -epoxidizing), EC 1.14.14.1, 1.14.14.2
   H+ + O2 + NADPH + Benzpyrene -> H2O + NADP + Benzo[a]pyrene-7,8-oxide  (cytosol)
   Genes: sp_O08336_O08336 or sp_O08394_O08394

41. Benzpyrene,NADPH:oxygen oxidoreductase (RH-hydroxylating or -epoxidizing), EC 1.14.14.1, 1.14.14.2
   H+ + O2 + NADPH + Benzpyrene -> H2O + NADP + Benzo[a]pyrene-4,5-oxide  (cytosol)
   Genes: sp_O08336_O08336 or sp_O08394_O08394

42. benzo[a]pyrene-7,8-diol, NADPH:oxygen oxidoreductase (RH-hydroxylating or -epoxidizing), EC 1.14.14.1, 1.14.14.2
   H+ + O2 + NADPH + Benzo[a]pyrene-7,8-diol -> H2O + NADP + Benzo[a]pyrene-7,8-dihydrodiol-9,10-oxide  (cytosol)
   Genes: sp_O08336_O08336 or sp_O08394_O08394

43. 9-hydroxybenzo[a]pyrene, NADPH:oxygen oxidoreductase (RH-hydroxylating or -epoxidizing), EC 1.14.14.1, 1.14.14.2
   H+ + O2 + NADPH + 9-Hydroxybenzo[a]pyrene -> H2O + NADP + 9-Hydroxybenzo[a]pyrene-4,5-oxide  (cytosol)
   Genes: sp_O08336_O08336 or sp_O08394_O08394

44. 1,1-dichloroethylene, NADPH:oxygen oxidoreductase (RH-hydroxylating or -epoxidizing), EC 1.14.14.1, 1.14.14.2
   H+ + O2 + NADPH + Vinylidene chloride -> H2O + NADP + 2,2-Dichloroacetaldehyde  (cytosol)
   Genes: sp_O08336_O08336 or sp_O08394_O08394

45. 1,1-dichloroethylene, NADPH:oxygen oxidoreductase (RH-hydroxylating or -epoxidizing), EC 1.14.14.1, 1.14.14.2
   H+ + O2 + NADPH + Vinylidene chloride -> H2O + NADP + 2,2-Dichlorooxirane  (cytosol)
   Genes: sp_O08336_O08336 or sp_O08394_O08394

46. 1,1-dichloroethylene, NADPH:oxygen oxidoreductase (RH-hydroxylating or -epoxidizing), EC 1.14.14.1, 1.14.14.2
   H+ + O2 + NADPH + Vinylidene chloride -> H2O + NADP + Chloroacetyl chloride  (cytosol)
   Genes: sp_O08336_O08336 or sp_O08394_O08394

47. trichloroethene, NADPH:oxygen oxidoreductase (RH-hydroxylating or -epoxidizing), EC 1.14.14.1, 1.14.14.2
   H+ + O2 + NADPH + TCE -> H2O + NADP + TCE epoxide  (cytosol)
   Genes: sp_O08336_O08336 or sp_O08394_O08394

48. trichloroethene, NADPH:oxygen oxidoreductase (RH-hydroxylating or -epoxidizing), EC 1.14.14.1, 1.14.14.2
   H+ + O2 + NADPH + TCE -> H2O + NADP + Chloral  (cytosol)
   Genes: sp_O08336_O08336 or sp_O08394_O08394

49. 1,2-dibromoethane,NADPH:oxygen oxidoreductase (RH-hydroxylating or -epoxidizing), EC 1.14.14.1, 1.14.14.2
   O2 + NADPH + 1,2-Dibromoethane -> H2O + NADP + HBr + 2-Bromoacetaldehyde  (cytosol)
   Genes: sp_O08336_O08336 or sp_O08394_O08394

50. testosterone 7alpha-hydroxylase, EC 1.14.14.1, 1.14.14.2
   O2 + Testosterone + Reduced flavoprotein -> H2O + 7alpha-Hydroxytestosterone + Oxidized flavoprotein  (cytosol)
   Genes: sp_O08336_O08336 or sp_O08394_O08394

51. substrate,reduced-flaboprotein:oxygen oxidoreductase (RH-hydroxylating or -epoxidizing), EC 1.14.14.1, 1.14.14.2
   O2 + Reduced flavoprotein + Melatonin -> H2O + Oxidized flavoprotein + 6-Hydroxymelatonin  (cytosol)
   Genes: sp_O08336_O08336 or sp_O08394_O08394

52. Fatty acid,reduced-flaboprotein:oxygen oxidoreductase (RH-hydroxylating or -epoxidizing), EC 1.14.14.1, 1.14.14.2
   O2 + Carboxylic acid + Reduced flavoprotein -> H2O + Oxidized flavoprotein + alpha-Hydroxy fatty acid  (cytosol)
   Genes: sp_O08336_O08336 or sp_O08394_O08394

53. rxn07729, EC 1.14.14.1, 1.14.14.2
   H+ + O2 + NADPH + Caffeine -> H2O + NADP + Formaldehyde + Paraxanthine  (cytosol)
   Genes: sp_O08336_O08336 or sp_O08394_O08394

54. rxn11795, EC 1.14.14.1, 1.14.14.2
   H+ + O2 + NADPH + Tamoxifen -> H2O + NADP + Hydroxytamoxifen  (cytosol)
   Genes: sp_O08336_O08336 or sp_O08394_O08394

55. rxn11798, EC 1.14.14.1, 1.14.14.2
   H+ + O2 + NADPH + N-Desmethyltamoxifen -> H2O + NADP + Endoxifen  (cytosol)
   Genes: sp_O08336_O08336 or sp_O08394_O08394

56. rxn11799, EC 1.14.14.1, 1.14.14.2
   H+ + O2 + NADPH + Tamoxifen -> H2O + NADP + alpha-Hydroxytamoxifen  (cytosol)
   Genes: sp_O08336_O08336 or sp_O08394_O08394

57. rxn11802, EC 1.14.14.1, 1.14.14.2
   H+ + O2 + NADPH + N-Desmethyltamoxifen -> H2O + NADP + alpha-Hydroxy-N-desmethyltamoxifen  (cytosol)
   Genes: sp_O08336_O08336 or sp_O08394_O08394

58. rxn11803, EC 1.14.14.1, 1.14.14.2
   H+ + O2 + NADPH + Cyclophosphamide anhydrous -> H2O + NADP + 4-Hydroxycyclophosphamide  (cytosol)
   Genes: sp_O08336_O08336 or sp_O08394_O08394

59. rxn11813, EC 1.14.14.1, 1.14.14.2
   H+ + O2 + NADPH + Ifosfamide -> H2O + NADP + 4-Hydroxyifosfamide  (cytosol)
   Genes: sp_O08336_O08336 or sp_O08394_O08394

60. rxn11822, EC 1.14.14.1, 1.14.14.2
   H+ + O2 + NADPH + Lidocaine -> H2O + NADP + 3-Hydroxylidocaine  (cytosol)
   Genes: sp_O08336_O08336 or sp_O08394_O08394

61. rxn11831, EC 1.14.14.1, 1.14.14.2
   H+ + O2 + NADPH + Felbamate -> H2O + NADP + p-Hydroxyfelbamate  (cytosol)
   Genes: sp_O08336_O08336 or sp_O08394_O08394

62. rxn11832, EC 1.14.14.1, 1.14.14.2
   H+ + O2 + NADPH + Felbamate -> H2O + NADP + 2-Hydroxyfelbamate  (cytosol)
   Genes: sp_O08336_O08336 or sp_O08394_O08394

63. rxn11840, EC 1.14.14.1, 1.14.14.2
   H+ + O2 + NADPH + Carbamazepine -> H2O + NADP + Carbamazepine epoxide  (cytosol)
   Genes: sp_O08336_O08336 or sp_O08394_O08394

64. rxn11841, EC 1.14.14.1, 1.14.14.2
   H+ + O2 + NADPH + Carbamazepine -> H2O + NADP + 3-Hydroxycarbamazepine  (cytosol)
   Genes: sp_O08336_O08336 or sp_O08394_O08394

65. rxn11852, EC 1.14.14.1, 1.14.14.2
   H+ + O2 + NADPH + Valproic acid -> H2O + NADP + 4-OH-VPA  (cytosol)
   Genes: sp_O08336_O08336 or sp_O08394_O08394

66. rxn11853, EC 1.14.14.1, 1.14.14.2
   H+ + O2 + NADPH + Valproic acid -> H2O + NADP + 5-OH-VPA  (cytosol)
   Genes: sp_O08336_O08336 or sp_O08394_O08394

67. rxn11854, EC 1.14.14.1, 1.14.14.2
   H+ + O2 + NADPH + Valproic acid -> H2O + NADP + 3-OH-VPA  (cytosol)
   Genes: sp_O08336_O08336 or sp_O08394_O08394

68. rxn11900, EC 1.14.14.1, 1.14.14.2
   H+ + O2 + NADPH + Tretin M -> H2O + NADP + all-trans-18-Hydroxyretinoic acid  (cytosol)
   Genes: sp_O08336_O08336 or sp_O08394_O08394

69. rxn11901, EC 1.14.14.1, 1.14.14.2
   H+ + O2 + NADPH + Tretin M -> H2O + NADP + all-trans-5,6-Epoxyretinoic acid  (cytosol)
   Genes: sp_O08336_O08336 or sp_O08394_O08394

70. rxn11902, EC 1.14.14.1, 1.14.14.2
   H+ + O2 + NADPH + Tretin M -> H2O + NADP + all-trans-4-Hydroxyretinoic acid  (cytosol)
   Genes: sp_O08336_O08336 or sp_O08394_O08394

71. androstenedione,reduced-flavoprotein:oxygen 19-oxidoreductase, EC 1.14.14.1, 1.14.14.2
   O2 + Androstenedione + Reduced flavoprotein -> H2O + 19-Hydroxyandrostenedione + Oxidized flavoprotein  (cytosol)
   Genes: sp_O08336_O08336 or sp_O08394_O08394

72. testosterone,reduced-flavoprotein:oxygen 19-oxidoreductase, EC 1.14.14.1, 1.14.14.2
   O2 + Testosterone + Reduced flavoprotein -> H2O + 19-Hydroxytestosterone + Oxidized flavoprotein  (cytosol)
   Genes: sp_O08336_O08336 or sp_O08394_O08394

73. rxn11992, EC 1.14.14.1, 1.14.14.2
   O2 + Reduced flavoprotein + Codeine -> H2O + Formaldehyde + Morphine + Oxidized flavoprotein  (cytosol)
   Genes: sp_O08336_O08336 or sp_O08394_O08394

74. rxn12032, EC 1.14.14.1, 1.14.14.2
   O2 + Morphine + Reduced flavoprotein -> H2O + Formaldehyde + Oxidized flavoprotein + Normorphine  (cytosol)
   Genes: sp_O08336_O08336 or sp_O08394_O08394

75. rxn12024, EC 1.14.14.1, 1.14.14.2
   O2 + Reduced flavoprotein + Tegafur -> H2O + Oxidized flavoprotein + 5-FU + Succindialdehyde  (cytosol)
   Genes: sp_O08336_O08336 or sp_O08394_O08394

76. rxn12029, EC 1.14.14.1, 1.14.14.2
   2 O2 + 2 Reduced flavoprotein + Irinotecan -> 2 H2O + 2 Oxidized flavoprotein + NPC + Glutaral  (cytosol)
   Genes: sp_O08336_O08336 or sp_O08394_O08394

77. rxn12031, EC 1.14.14.1, 1.14.14.2
   O2 + Reduced flavoprotein + Codeine -> H2O + Formaldehyde + Oxidized flavoprotein + Norcodeine  (cytosol)
   Genes: sp_O08336_O08336 or sp_O08394_O08394

78. Parathion,reduced-flavoprotein:oxygen oxidoreductase, EC 1.14.14.1, 1.14.14.2
   O2 + DNTP + Reduced flavoprotein -> H2O + Paraoxon + S + Oxidized flavoprotein  (cytosol)
   Genes: sp_O08336_O08336 or sp_O08394_O08394

79. Androstenedione 7alpha-hydroxylase, EC 1.14.14.1, 1.14.14.2
   O2 + Androstenedione + Reduced flavoprotein -> H2O + Oxidized flavoprotein + 7alpha-Hydroxyandrostenedione  (cytosol)
   Genes: sp_O08336_O08336 or sp_O08394_O08394

80. D-mannose-6-phosphate aldose-ketose-isomerase, EC 5.3.1.8
   D-mannose-6-phosphate <-> 6-O-phosphonato-beta-D-fructofuranose  (cytosol)
   Genes: sp_O05511_O05511 or sp_O31646_O31646 or sp_P39841_P39841

81. alpha-D-Glucose 6-phosphate ketol-isomerase, EC 5.3.1.9
   6-O-phosphonato-alpha-D-glucopyranose <-> 6-O-phosphonato-beta-D-fructofuranose  (cytosol)
   Genes: sp_P80860_P80860

82. benzo[a]pyrene-7,8-diol, NADPH:oxygen oxidoreductase (RH-hydroxylating or -epoxidizing), EC 1.14.14.1, 1.14.14.2
   H+ + O2 + NADPH + Benzo[a]pyrene-cis-7,8-dihydrodiol -> H2O + NADP + Benzo[a]pyrene-7,8-dihydrodiol-9,10-oxide  (cytosol)
   Genes: sp_O08336_O08336 or sp_O08394_O08394

83. R09404, EC 1.14.14.1, 1.14.14.2
   H+ + O2 + NADPH + Aflatoxin B1 -> H2O + NADP + Aflatoxin Q1  (cytosol)
   Genes: sp_O08336_O08336 or sp_O08394_O08394

84. R09405, EC 1.14.14.1, 1.14.14.2
   H+ + O2 + NADPH + Aflatoxin B1 -> H2O + NADP + Aflatoxin M1  (cytosol)
   Genes: sp_O08336_O08336 or sp_O08394_O08394

85. R09406, EC 1.14.14.1, 1.14.14.2
   H+ + O2 + NADPH + Aflatoxin M1 -> H2O + NADP + Aflatoxin-M1-8,9-epoxide  (cytosol)
   Genes: sp_O08336_O08336 or sp_O08394_O08394

86. R09407, EC 1.14.14.1, 1.14.14.2
   H+ + O2 + NADPH + Aflatoxin B1 -> H2O + NADP + Aflatoxin B1-endo-8,9-epoxide  (cytosol)
   Genes: sp_O08336_O08336 or sp_O08394_O08394

87. R09408, EC 1.14.14.1, 1.14.14.2
   H+ + O2 + NADPH + Aflatoxin B1 -> H2O + NADP + 2,3-Epoxyaflatoxin B1  (cytosol)
   Genes: sp_O08336_O08336 or sp_O08394_O08394

88. R09416, EC 1.14.14.1, 1.14.14.2
   H+ + O2 + NADPH + 7,12-Dimethylbenz[a]anthracene -> H2O + NADP + 1a,11b-Dihydro-4,9-dimethylbenz[a]anthra[3,4-b]oxirene  (cytosol)
   Genes: sp_O08336_O08336 or sp_O08394_O08394

89. R09418, EC 1.14.14.1, 1.14.14.2
   H+ + O2 + NADPH + trans-3,4-Dihydro-3,4-dihydroxy-7,12-dimethylbenz[a]anthracene -> H2O + NADP + (1aalpha,2beta,3alpha,11calpha)-1a,2,3,11c-Tetrahydro-6,11-dimethylbenzo[6,7]phenanthro[3,4-b]oxirene-2,3-diol  (cytosol)
   Genes: sp_O08336_O08336 or sp_O08394_O08394

90. R09421, EC 1.14.14.1, 1.14.14.2
   H+ + O2 + NADPH + NNK (carcinogen) -> H2O + NADP + 4-[(Hydroxymethyl)nitrosoamino]-1-(3-pyridinyl)-1-butanone  (cytosol)
   Genes: sp_O08336_O08336 or sp_O08394_O08394

91. R09441, EC 1.14.14.1, 1.14.14.2
   H+ + O2 + NADPH + 7,12-Dimethylbenz[a]anthracene -> H2O + NADP + 12-Methylbenz[a]anthracene-7-methanol  (cytosol)
   Genes: sp_O08336_O08336 or sp_O08394_O08394

92. R09442, EC 1.14.14.1, 1.14.14.2
   H+ + O2 + NADPH + 7,12-Dimethylbenz[a]anthracene -> H2O + NADP + 7,12-Dimethylbenz[a]anthracene 5,6-oxide  (cytosol)
   Genes: sp_O08336_O08336 or sp_O08394_O08394